Thiamine metabolism in Lactiplantibacillus plantarum subsp. plantarum
Subsystem of Lactobacillus plantarum subsp. plantarum ST-III (Tjmoutinho/Lactobacillus), a genome-scale metabolic model of Lactiplantibacillus plantarum subsp. plantarum. It holds 8 reactions and 7 genes.
The model file names no subsystems; reactions are grouped by the subsystem or pathway that their identifiers have in BiGG, VMH, KEGG or MetaCyc, so a group may be only a fragment of its pathway.

- ATP + Thiamin <-> AMP + TPP + H+ in the cytosol. ATP:thiamine diphosphotransferase (EC 2.7.6.2), encoded by 889932_._4_._peg_._1319.
- ATP + H+ + Thiamine phosphate <-> ADP + TPP in the cytosol. ATP:thiamin-phosphate phosphotransferase (EC 2.7.4.16), encoded by 889932_._4_._peg_._1417.
- H2O + Thiamin -> H+ + Toxopyrimidine + 4-Methyl-5--2-hydroxyethyl-thiazole in the cytosol. Thiamin hydrolase (EC 3.5.99.2), encoded by 889932_._4_._peg_._191.
- ATP + Toxopyrimidine <-> ADP + H+ + 4-Amino-5-phosphomethyl-2-methylpyrimidine in the cytosol. ATP:4-amino-5-hydroxymethyl-2-methylpyrimidine 5-phosphotransferase (EC 2.7.1.49), encoded by 889932_._4_._peg_._95.
- ATP + H+ + 4-Amino-5-phosphomethyl-2-methylpyrimidine <-> ADP + 4-Amino-2-methyl-5-diphosphomethylpyrimidine in the cytosol. ATP:4-amino-2-methyl-5-phosphomethylpyrimidine phosphotransferase (EC 2.7.4.7), encoded by 889932_._4_._peg_._95.
- 4-Methyl-5--2-phosphoethyl-thiazole + 4-Amino-2-methyl-5-diphosphomethylpyrimidine <-> PPi + Thiamine phosphate in the cytosol. 2-methyl-4-amino-5-hydroxymethylpyrimidine-diphosphate:4-methyl-5-(2-phosphoethyl)-thiazole 2-methyl-4-aminopyridine-5-methenyltransferase (EC 2.5.1.3), encoded by 889932_._4_._peg_._96.
- ATP + 4-Methyl-5--2-hydroxyethyl-thiazole <-> ADP + H+ + 4-Methyl-5--2-phosphoethyl-thiazole in the cytosol. ATP:4-methyl-5-(2-hydroxyethyl)-thiazole 2-phosphotransferase (EC 2.7.1.50), encoded by 889932_._4_._peg_._94.
- Pyruvate + H+ + Glyceraldehyde3-phosphate -> CO2 + 1-deoxy-D-xylulose5-phosphate in the cytosol. 1-Deoxy-D-xylulose-5-phosphate pyruvate-lyase (carboxylating) (EC 2.2.1.7), encoded by 889932_._4_._peg_._2187.

Genes: 889932_._4_._peg_._96, 889932_._4_._peg_._95, 889932_._4_._peg_._1319, 889932_._4_._peg_._191, 889932_._4_._peg_._2187, 889932_._4_._peg_._94, 889932_._4_._peg_._1417